2702.104 (emmamglass/Gardnerella_Pangenome): Metabolism of xenobiotics by cytochrome P450
Organism: Gardnerella vaginalis
20 reactions and 2 genes.
The model file names no subsystems; reactions are grouped by the subsystem or pathway that their identifiers have in BiGG, VMH, KEGG or MetaCyc, so a group may be only a fragment of its pathway.
The model names genes by KEGG entries, such as abs:AZOBR_p1130155. These are probably homologs, not this organism's own genes.

reaction | equation | compartment | EC | gene rule | PMID
glutathione-S-transferase | GSH + 2,3-Epoxyaflatoxin B1 <-> Aflatoxin B1exo-8,9-epoxide-GSH | cytosol | 2.5.1.18 | abs:AZOBR_p1130155 | -
1,1-Dichloroethylene-Epoxide:Glutathione S-(Chloroepoxyethyl)Transferase [2-(S-Glutathionyl)Acetyl-Chloride-Forming] | 2,2-Dichlorooxirane + GSH <-> 2-(S-Glutathionyl)acetyl chloride + H+ + Cl- | cytosol | 2.5.1.18 | abs:AZOBR_p1130155 | -
Trichloroethene:Glutathione S-(1,2-Dichlorovinyl)Transferase | TCE + GSH <-> DCVG + H+ + Cl- | cytosol | 2.5.1.18 | abs:AZOBR_p1130155 | -
2-(S-Glutathionyl)Acetyl-Chloride:Glutathione 2-(S-Glutathionyl)Acetyltransferase | GSH + 2-(S-Glutathionyl)acetyl chloride <-> 2-(S-Glutathionyl)acetyl glutathione + H+ + Cl- | cytosol | 2.5.1.18 | abs:AZOBR_p1130155 | -
Chloroacetyl-Chloride:Glutathione S-Chloroacetyltransferase | Chloroacetyl chloride + GSH <-> S-(2-Chloroacetyl)glutathione + H+ + Cl- | cytosol | 2.5.1.18 | abs:AZOBR_p1130155 | -
1-Nitro-5-Hydroxy-6-Glutathionyl-5,6-Dihydronaphthalene Glutathione-Lyase (Epoxide-Forming) | 1-Nitronaphthalene-5,6-oxide + GSH <-> 1-Nitro-5-hydroxy-6-glutathionyl-5,6-dihydronaphthalene | cytosol | 2.5.1.18 | abs:AZOBR_p1130155 | -
1-Nitro-7-Hydroxy-8-Glutathionyl-7,8-Dihydronaphthalene Glutathione-Lyase (Epoxide-Forming) | 1-Nitronaphthalene-7,8-oxide + GSH <-> 1-Nitro-7-hydroxy-8-glutathionyl-7,8-dihydronaphthalene | cytosol | 2.5.1.18 | abs:AZOBR_p1130155 | -
2,3-Dihydro-2-S-Glutathionyl-3-Hydroxy Bromobenzene Glutathione-Lyase (Epoxide-Forming) | Bromobenzene-2,3-oxide + GSH <-> 2,3-Dihydro-2-S-glutathionyl-3-hydroxy bromobenzene | cytosol | 2.5.1.18 | abs:AZOBR_p1130155 | -
7,8-dihydro-7-hydroxy-8-S-glutathionyl-benzo[a]pyrene hydrolase | Benzo[a]pyrene-cis-7,8-dihydrodiol + GSH <-> 7,8-Dihydro-7-hydroxy-8-S-glutathionyl-benzo[a]pyrene + H2O | cytosol | 2.5.1.18 | abs:AZOBR_p1130155 | -
(1S)-Hydroxy-(2S)-Glutathionyl-1,2-Dihydronaphthalene Glutathione-Lyase (Epoxide-Forming) | (1S,2R)-Naphthalene epoxide + GSH <-> (1S)-Hydroxy-(2S)-glutathionyl-1,2-dihydronaphthalene | cytosol | 2.5.1.18 | abs:AZOBR_p1130155 | -
S-(2,2-Dichloro-1-Hydroxy)Ethyl-Glutathione 2,2-Dichloroacetaldehyde-Lyase (Glutathione-Forming) | 2,2-Dichloroacetaldehyde + GSH <-> S-(2,2-Dichloro-1-hydroxy)ethyl glutathione | cytosol | 2.5.1.18 | abs:AZOBR_p1130155 | -
4,5-Dihydro-4-Hydroxy-5-S-Glutathionyl-Benzo[A]Pyrene Glutathione-Lyase (Epoxide-Forming) | Benzo[a]pyrene-4,5-oxide + GSH <-> 4,5-Dihydro-4-hydroxy-5-S-glutathionyl-benzo[a]pyrene | cytosol | 2.5.1.18 | abs:AZOBR_p1130155 | -
2-Bromoacetaldehyde:Glutathione S-(Formylmethyl)Transferase | 2-Bromoacetaldehyde + GSH <-> HBr + S-(Formylmethyl)glutathione + H+ | cytosol | 2.5.1.18 | abs:AZOBR_p1130155 | -
1,2-Dibromoethane:Glutathione Ethylenetransferase | 1,2-Dibromoethane + GSH <-> Glutathione episulfonium ion + H+ + 2 HBr | cytosol | 2.5.1.18 | abs:AZOBR_p1130155 | -
(1R)-Glutathionyl-(2R)-Hydroxy-1,2-Dihydronaphthalene Glutathione-Lyase (Epoxide-Forming) | GSH + (1S,2R)-Naphthalene epoxide <-> (1R)-Glutathionyl-(2R)-hydroxy-1,2-dihydronaphthalene | cytosol | 2.5.1.18 | abs:AZOBR_p1130155 | -
3,4-Dihydro-3-Hydroxy-4-S-Glutathionyl Bromobenzene Glutathione-Lyase (Epoxide-Forming) | Bromobenzene-3,4-oxide + GSH <-> 3,4-Dihydro-3-hydroxy-4-S-glutathionyl bromobenzene | cytosol | 2.5.1.18 | abs:AZOBR_p1130155 | -
1-Nitro-5-Glutathionyl-6-Hydroxy-5,6-Dihydronaphthalene Glutathione-Lyase (Epoxide-Forming) | GSH + 1-Nitronaphthalene-5,6-oxide <-> 1-Nitro-5-glutathionyl-6-hydroxy-5,6-dihydronaphthalene | cytosol | 2.5.1.18 | abs:AZOBR_p1130155 | -
(1R)-Hydroxy-(2R)-Glutathionyl-1,2-Dihydronaphthalene Glutathione-Lyase (Epoxide-Forming) | (1R,2S)-Naphthalene epoxide + GSH <-> (1R)-Hydroxy-(2R)-glutathionyl-1,2-dihydronaphthalene | cytosol | 2.5.1.18 | abs:AZOBR_p1130155 | -
1-Nitro-7-Glutathionyl-8-Hydroxy-7,8-Dihydronaphthalene Glutathione-Lyase (Epoxide-Forming) | GSH + 1-Nitronaphthalene-7,8-oxide <-> 1-Nitro-7-glutathionyl-8-hydroxy-7,8-dihydronaphthalene | cytosol | 2.5.1.18 | abs:AZOBR_p1130155 | -
Trichloroethanol:NAD+ oxidoreductase | Chloral hydrate + NADH + H+ <-> Trichloroethanol + H2O + NAD | cytosol | 1.1.1.1 | gvg:HMPREF0421_20841 | -